Pathway: Phenylalanine metabolism - Mycobacterium tuberculosis KZN 4207
KEGG pathway mtk00360
Organism: Mycobacterium tuberculosis KZN 4207 (Prokaryotes > Bacteria > Actinomycetota > Mycobacterium)
Derived from the reference map by orthology, which does not show that the pathway is active here.
Class: Metabolism > Amino acid metabolism

Reactions
  trans-Cinnamate => cis-3-(3-Carboxyethenyl)-3,5-cyclohexadiene-1,2-diol. trans-Cinnamate + Oxygen + NADH + H+ <=> cis-3-(3-Carboxyethenyl)-3,5-cyclohexadiene-1,2-diol + NAD+ (R06783, EC 1.14.12.19). Catalysed by 3-phenylpropionate/trans-cinnamate dioxygenase ferredoxin reductase component: TBSG_02136.
  2-Hydroxy-2,4-pentadienoate => 4-Hydroxy-2-oxopentanoate. 2-Hydroxy-2,4-pentadienoate + H2O <=> 4-Hydroxy-2-oxopentanoate (R02601, EC 4.2.1.80). Catalysed by 2-keto-4-pentenoate hydratase: TBSG_03602.
  4-Hydroxy-2-oxopentanoate => Acetaldehyde. Acetaldehyde + Pyruvate <=> 4-Hydroxy-2-oxopentanoate (R00750, EC 4.1.3.39). Catalysed by 4-hydroxy 2-oxovalerate aldolase: TBSG_03539, TBSG_03600.
  Acetaldehyde <=> Acetyl-CoA. Acetaldehyde + CoA + NAD+ <=> Acetyl-CoA + NADH + H+ (R00228, EC 1.2.1.10). Catalysed by acetaldehyde dehydrogenase: TBSG_03601.
  5-Carboxy-2-pentenoyl-CoA => (3S)-3-Hydroxyadipyl-CoA. 5-Carboxy-2-pentenoyl-CoA + H2O <=> (3S)-3-Hydroxyadipyl-CoA (R06942, EC 4.2.1.17). Catalysed by enoyl-CoA hydratase: TBSG_00935, TBSG_01498, TBSG_02521, TBSG_02934.
  (3S)-3-Hydroxyadipyl-CoA => 3-Oxoadipyl-CoA. (3S)-3-Hydroxyadipyl-CoA + NAD+ <=> 3-Oxoadipyl-CoA + NADH + H+ (R06941, EC 1.1.1.157). Catalysed by 3-hydroxybutyryl-CoA dehydrogenase: TBSG_00475, TBSG_02292.
  Phenylpropanoate => cis-3-(Carboxy-ethyl)-3,5-cyclo-hexadiene-1,2-diol. Phenylpropanoate + Oxygen + NADH + H+ <=> cis-3-(Carboxy-ethyl)-3,5-cyclo-hexadiene-1,2-diol + NAD+ (R06782, EC 1.14.12.19). Catalysed by 3-phenylpropionate/trans-cinnamate dioxygenase ferredoxin reductase component: TBSG_02136.
  Phenylpyruvate <=> L-Phenylalanine. L-Phenylalanine + 2-Oxoglutarate <=> Phenylpyruvate + L-Glutamate (R00694, EC 2.6.1.9). Catalysed by histidinol-phosphate aminotransferase: TBSG_01760, TBSG_02406, TBSG_03842.
  2-Phenylacetamide => Phenylacetic acid. 2-Phenylacetamide + H2O <=> Phenylacetic acid + Ammonia (R02540, EC 3.5.1.4). Catalysed by amidase: TBSG_01092, TBSG_01621, TBSG_02732, TBSG_03240, TBSG_03449.
  L-Phenylalanine => 2-Phenylacetamide. L-Phenylalanine + Oxygen <=> 2-Phenylacetamide + CO2 (R00698, EC 1.11.1.21). Catalysed by catalase-peroxidase: TBSG_02094.
  Phenethylamine <=> Phenylacetaldehyde. Phenethylamine + Oxygen + H2O <=> Phenylacetaldehyde + Ammonia + Hydrogen peroxide (R02613, EC 1.4.3.4). Catalysed by monoamine oxidase: TBSG_03235.
